One subsystem of Path2Models BMID000000142472, a genome-scale metabolic model of Chlamydia trachomatis E/SotonE8: 13 reactions and 20 genes.
The model assigns no subsystems; reactions are grouped by the KEGG pathway of their KEGG reaction, so a group may be only a fragment of its pathway. Arrows are two-way because the pipeline did not curate directions.

- 2 H(+) + heme b <-> Fe(2+) + Protoporphyrin in the intracellular. protoheme ferro-lyase (protoporphyrin-forming) (EC 4.99.1.1), encoded by SOTONE8_00520 or MetaCyc_GJU4_515_MONOMER.
- 3 hydrogen peroxide + Protoporphyrin <-> protoporphyrinogen(2-) + 3 dioxygen in the intracellular. protoporphyrinogen-IX:oxygen oxidoreductase (EC 1.3.3.4), encoded by SOTONE8_00800 or MetaCyc_GJU4_790_MONOMER.
- 2 H(+) + dioxygen + coproporphyrinogen III(4-) <-> 2 CO(2) + 2 H2O + protoporphyrinogen(2-) in the intracellular. Coproporphyrinogen:oxygen oxidoreductase(decarboxylating) (EC 1.3.3.3), encoded by SOTONE8_00055 or SOTONE8_00801 or MetaCyc_GJU4_791_MONOMER.
- 2 CO(2) + 2 5'-deoxyadenosine + protoporphyrinogen(2-) + 2 L-methionine zwitterion <-> 2 S-adenosyl-L-methionine + coproporphyrinogen III(4-) in the intracellular. coproporphyrinogen-III:S-adenosyl-L-methionine oxidoreductase(decarboxylating) (EC 1.3.99.22), encoded by SOTONE8_00055 or SOTONE8_00801 or MetaCyc_GJU4_55_MONOMER.
- 4 H(+) + uroporphyrinogen III(8-) <-> 4 CO(2) + coproporphyrinogen III(4-) in the intracellular. Uroporphyrinogen-III carboxy-lyase (EC 4.1.1.37), encoded by SOTONE8_00802 or MetaCyc_GJU4_792_MONOMER.
- 4 H(+) + uroporphyrinogen I <-> 4 CO(2) + coproporphyrinogen I in the intracellular. Uroporphyrinogen I carboxy-lyase (EC 4.1.1.37), encoded by SOTONE8_00802 or MetaCyc_GJU4_792_MONOMER.
- Protoporphyrin + 3 Menaquinol <-> protoporphyrinogen(2-) + 3 Menaquinone in the intracellular. protoporphyrinogen IX:menaquinone oxidoreductase (EC 1.3.5.3), encoded by SOTONE8_00800.
- H2O + uroporphyrinogen III(8-) <-> preuroporphyrinogen(8-) in the intracellular. Hydroxymethylbilane hydro-lyase(cyclizing) (EC 4.2.1.75), encoded by SOTONE8_00463.
- H2O + 4 porphobilinogen(1-) <-> 4 NH4(+) + preuroporphyrinogen(8-) in the intracellular. porphobilinogen:(4-[2-carboxyethyl]-3-[carboxymethyl]pyrrol-2-yl)methyltransferase (hydrolysing) (EC 2.5.1.61, 4.2.1.24, 4.3.1.8), encoded by SOTONE8_00313.
- H(+) + 2 H2O + porphobilinogen(1-) <-> 2 5-aminolevulinate in the intracellular. 5-aminolevulinate hydro-lyase (adding 5-aminolevulinate and cyclizing; porphobilinogen-forming) (EC 4.2.1.24), encoded by SOTONE8_00675 or MetaCyc_GJU4_667_MONOMER.
- 5-aminolevulinate <-> (S)-4-amino-5-oxopentanoic acid zwitterion in the intracellular. (S)-4-Amino-5-oxopentanoate 4,5-aminomutase (EC 5.4.3.8), encoded by SOTONE8_00222 or MetaCyc_GJU4_221_MONOMER.
- H(+) + NADPH + L-glutamyl-tRNA(Glu) <-> (S)-4-amino-5-oxopentanoic acid zwitterion + NADP(+) + tRNA(Glu) in the intracellular. L-glutamate-semialdehyde: NADP+ oxidoreductase(L-glutamyl-tRNA(Glu)-forming) (EC 1.2.1.70), encoded by SOTONE8_00707 or MetaCyc_GJU4_699_MONOMER.
- ATP + L-glutamate + tRNA(Glu) <-> diphosphate(3-) + AMP + L-glutamyl-tRNA(Glu) in the intracellular. L-glutamate:tRNA(Glu) ligase (AMP-forming) (EC 6.1.1.17, 6.1.1.24), encoded by SOTONE8_00476 or MetaCyc_GJU4_472_MONOMER.

Subsystem: Porphyrin and chlorophyll metabolism